One subsystem of Achromobacter xylosoxidans GCA_040438975.1 (cristalzucsd/Achromobacter_xylosoxidans), a genome-scale metabolic model of Achromobacter xylosoxidans: 9 reactions and 8 genes.
The model file names no subsystems; reactions are grouped by the subsystem or pathway that their identifiers have in BiGG, VMH, KEGG or MetaCyc, so a group may be only a fragment of its pathway.

1. Alanine racemase, EC 5.1.1.1
   L-Alanine <=> D-Alanine  (cytoplasm)
   Genes: G_XCG91924__46__1 [XCG91924.1] or G_XCG89006__46__1 [XCG89006.1]

2. D-Amino acid dehydrogenase, EC 1.4.99.1
   H2O + D-Alanine + Flavin adenine dinucleotide oxidized => Flavin adenine dinucleotide reduced + Ammonium + Pyruvate  (cytoplasm)
   Genes: G_XCG93685__46__1 [XCG93685.1]

3. L-alanine transaminase, EC 2.6.1.2
   2-Oxoglutarate + L-Alanine <=> L-Glutamate + Pyruvate  (cytoplasm)
   Genes: G_XCG92818__46__1 [XCG92818.1]

4. Aspartate transaminase, EC 2.6.1.1
   2-Oxoglutarate + L-Aspartate <=> L-Glutamate + Oxaloacetate  (cytoplasm)
   Genes: G_XCG88872__46__1 [XCG88872.1] or G_XCG88872__46__1 [XCG88872.1]

5. L-asparaginase, EC 3.5.1.38, 3.5.5.4, 3.5.1.1
   H2O + L-Asparagine => Ammonium + L-Aspartate  (periplasm)
   Genes: G_XCG91118__46__1 [XCG91118.1]

6. Asparagine synthetase, EC 6.3.1.1, 6.3.5.4
   L-Aspartate + Ammonium + ATP => H+ + Diphosphate + AMP + L-Asparagine  (cytoplasm)
   Genes: G_XCG90466__46__1 [XCG90466.1]

7. L-asparaginase, EC 3.5.1.38, 3.5.5.4, 3.5.1.1
   H2O + L-Asparagine => L-Aspartate + Ammonium  (cytoplasm)
   Genes: G_XCG91118__46__1 [XCG91118.1]

8. Asparagine synthase (glutamine-hydrolysing), EC 6.3.5.4
   L-Aspartate + ATP + L-Glutamine + H2O => H+ + Diphosphate + L-Glutamate + AMP + L-Asparagine  (cytoplasm)
   Genes: G_XCG90466__46__1 [XCG90466.1]

9. L-aspartase, EC 4.3.1.1
   L-Aspartate => Ammonium + Fumarate  (cytoplasm)
   Genes: G_XCG92138__46__1 [XCG92138.1]

Subsystem: Alanine and Aspartate Metabolism